DNA replication - Salmonella enterica subsp. enterica serovar Enteritidis EC20090531
KEGG pathway senq03030
Organism: Salmonella enterica subsp. enterica serovar Enteritidis EC20090531 (Prokaryotes > Bacteria > Enterobacteria > Salmonella)
Projected from a reference pathway through KEGG orthologs, so not all of it need apply to this organism.
Class: Genetic Information Processing > Replication and repair

A complex network of interacting proteins and enzymes is required for DNA replication. Generally, DNA replication follows a multistep enzymatic pathway. At the DNA replication fork, a DNA helicase (DnaB or MCM complex) precedes the DNA synthetic machinery and unwinds the duplex parental DNA in cooperation with the SSB or RPA. On the leading strand, replication occurs continuously in a 5 to 3 direction, whereas on the lagging strand, DNA replication occurs discontinuously by synthesis and joining of short Okazaki fragments. In prokaryotes, the leading strand replication apparatus consists of a DNA polymerase (pol III core), a sliding clamp (beta), and a clamp loader (gamma delta complex). The DNA primase (DnaG) is needed to form RNA primers. Normally, during replication of the lagging-strand DNA template, an RNA primer is removed either by an RNase H or by the 5 to 3 exonuclease activity of DNA pol I, and the DNA ligase joins the Okazaki fragments. In eukaryotes, three DNA polymerases (alpha, delta, and epsilon) have been identified. DNA primase forms a permanent complex with DNA polymerase alpha. PCNA and RFC function as a clamp and a clamp loader. FEN 1 and RNase H1 remove the RNA from the Okazaki fragments and DNA ligase I joins the DNA.

## Genes
  AU40_06545: DNA polymerase III subunit theta [K02345; EC 2.7.7.7]
  AU40_01520: DNA polymerase III subunit epsilon [K02342; EC 2.7.7.7]
  dnaE (AU40_01345): DNA polymerase III subunit alpha [K02337; EC 2.7.7.7]
  AU40_02620: DNA polymerase III subunit gamma/tau [K02343; EC 2.7.7.7]
  AU40_10695: DNA polymerase III subunit delta' [K02341; EC 2.7.7.7]
  holA (AU40_03470): DNA polymerase III subunit delta [K02340; EC 2.7.7.7]
  AU40_24930: DNA polymerase III subunit psi [K02344; EC 2.7.7.7]
  AU40_24385: DNA polymerase III subunit chi [K02339; EC 2.7.7.7]
  AU40_21025: DNA polymerase III subunit beta [K02338; EC 2.7.7.7]
  AU40_23210: replicative DNA helicase [K02314; EC 5.6.2.3]
  dnaG (AU40_17505): DNA primase [K02316; EC 2.7.7.101]
  AU40_23260: single-stranded DNA-binding protein [K03111]
  AU40_01515: ribonuclease HI [K03469; EC 3.1.26.4]
  rnhB (AU40_01340): ribonuclease HII [K03470; EC 3.1.26.4]
  AU40_21875: DNA polymerase I [K02335; EC 2.7.7.7]
  ligA (AU40_13700): DNA ligase (NAD(+)) LigA [K01972; EC 6.5.1.2]
  ligB (AU40_20475): aromatic ring-opening dioxygenase LigB [K01972; EC 6.5.1.2]
